291645.0 (lanl/friendlyNets): genome-scale metabolic model of Bacteroides nordii
File 291645.0.xml in the GitHub repository lanl/friendlyNets.

The model has 1105 reactions, 1072 metabolites and 774 genes. Metabolites by compartment: cytosol 1005, extracellular space 67.
The model file names no subsystems; reactions are grouped by the subsystem or pathway that their identifiers have in BiGG, VMH, KEGG or MetaCyc, so a group may be only a fragment of its pathway.

Subsystems (reactions, genes):
- Reactions with no subsystem: 253, 217
- Transport: 79, 75
- Exchange and demand reactions: 70, 0
- Purine metabolism: 64, 49
- Pyrimidine metabolism: 57, 33
- Fatty acid biosynthesis: 36, 21
- Glycine, serine and threonine metabolism: 22, 23
- Alanine, aspartate and glutamate metabolism: 20, 35
- Phenylalanine, tyrosine and tryptophan biosynthesis: 18, 17
- Lipopolysaccharide biosynthesis: 18, 13
- Nicotinate and nicotinamide metabolism: 16, 15
- Cysteine and methionine metabolism: 15, 19
- Fructose and mannose metabolism: 15, 11
- Pentose and glucuronate interconversions: 15, 15
- Histidine metabolism: 15, 13
- Amino sugar and nucleotide sugar metabolism: 15, 17
- Porphyrin and chlorophyll metabolism: 15, 3
- Folate biosynthesis: 14, 15
- Arginine and proline metabolism: 14, 14
- Lysine biosynthesis: 14, 9
- Glycolysis / Gluconeogenesis: 13, 19
- Pantothenate and CoA biosynthesis: 13, 7
- Terpenoid backbone biosynthesis: 13, 7
- Valine, leucine and isoleucine biosynthesis: 13, 10
- Starch and sucrose metabolism: 12, 38
- Pentose phosphate pathway: 12, 14
- Ubiquinone and other terpenoid-quinone biosynthesis: 12, 10
- Vitamin B6 metabolism: 10, 7
- Riboflavin metabolism: 10, 5
- One carbon pool by folate: 10, 8
- Citrate cycle (TCA cycle): 9, 13
- Thiamine metabolism: 9, 7
- Fatty Acid Degradation: 8, 1
- Glyoxylate and dicarboxylate metabolism: 8, 7
- Galactose metabolism: 8, 17
- Pyruvate metabolism: 8, 9
- biotin biosynthesis I: 8, 9
- Peptidoglycan biosynthesis: 7, 6
- Streptomycin biosynthesis: 7, 16
- Propanoate metabolism: 7, 10
- Biotin metabolism: 7, 5
- Valine, leucine and isoleucine degradation: 6, 7
- superpathway of chorismate metabolism: 4, 3
- Methane metabolism: 4, 5
- Glycerophospholipid metabolism: 4, 4
- Nitrogen metabolism: 4, 3
- Carbon fixation in photosynthetic organisms: 3, 3
- D-Glutamine and D-glutamate metabolism: 3, 3
- 6-hydroxymethyl-dihydropterin diphosphate biosynthesis II (Methanocaldococcus): 3, 0
- ubiquinol-8 biosynthesis (eukaryotic): 3, 0
- superpathway of branched chain amino acid biosynthesis: 3, 0
- L-methionine biosynthesis I: 3, 0
- Taurine and hypotaurine metabolism: 2, 2
- Inositol phosphate metabolism: 2, 1
- Lipoic acid metabolism: 2, 1
- Lysine degradation: 2, 1
- Tryptophan metabolism: 2, 1
- Butanoate metabolism: 2, 7
- Glutathione metabolism: 2, 3
- D-Alanine metabolism: 2, 2
- aerobic respiration I (cytochrome c): 2, 4
- Sulfur metabolism: 2, 6
- beta-Alanine metabolism: 2, 2
- long-chain fatty acid activation: 2, 5
- Glycerolipid metabolism: 2, 4
- thiazole biosynthesis II (aerobic bacteria): 2, 2
- Lipid A-core biosynthesis (E. coli K-12): 2, 0
- UDP-N-acetylmuramoyl-pentapeptide biosynthesis III (meso-diaminopimelate containing): 2, 0
- L-histidine degradation II: 2, 0
- superpathway of (Kdo)2-lipid A biosynthesis: 1, 1
- D-arabinose degradation II: 1, 1
- 2-deoxy-D-glucose 6-phosphate degradation: 1, 1
- spermine and spermidine degradation I: 1, 1
- L-lysine biosynthesis I: 1, 1
- 1,3-propanediol biosynthesis (engineered): 1, 1
- superoxide radicals degradation: 1, 1
- choline-O-sulfate degradation: 1, 1
- rubber biosynthesis: 1, 1
- heterolactic fermentation: 1, 1
- ATP biosynthesis: 1, 9
- Tyrosine metabolism: 1, 1
- superpathway of methylglyoxal degradation: 1, 1
- vancomycin resistance I: 1, 1
- acetoin degradation: 1, 1
- enterobacterial common antigen biosynthesis: 1, 1
- phenylmercury acetate degradation: 1, 1
- Benzoate degradation: 1, 1
- pyruvate to cytochrome bo oxidase electron transfer: 1, 1
- Aminobenzoate degradation: 1, 4
- 9-decynoate biosynthesis: 1, 1
- muropeptide degradation: 1, 1
- sedoheptulose bisphosphate bypass: 1, 2
- superpathway of purine nucleotides de novo biosynthesis II: 1, 1
- pentose phosphate pathway (oxidative branch) I: 1, 1
- Phenylalanine metabolism: 1, 4
- Sphingolipid metabolism: 1, 1
- thiamine diphosphate biosynthesis I (E. coli): 1, 1
- biotin biosynthesis II: 1, 1
- thiazole biosynthesis I (facultative anaerobic bacteria): 1, 1
- pyruvate fermentation to acetate and lactate I: 1, 1
- methylerythritol phosphate pathway I: 1, 1
- superpathway of fucose and rhamnose degradation: 1, 1
- lipoate biosynthesis and incorporation III (Bacillus): 1, 1
- glycogen degradation I: 1, 1
- L-lysine degradation VII: 1, 0
- pyridoxal 5'-phosphate biosynthesis II: 1, 0
- superpathway of fatty acid biosynthesis II (plant): 1, 0
- fatty acid elongation -- saturated: 1, 0
- palmitate biosynthesis I (animals and fungi): 1, 0
- L-histidine degradation V: 1, 0
- mixed acid fermentation: 1, 0

Biomass reaction biomass: 0.00280616 Heme + 0.00280616 Siroheme + 0.0250106 core oligosaccharide lipid A + 0.00280616 Ca2+ + 0.0311453 Stearoylcardiolipin (B. subtilis) + 0.00280616 Calomide + 0.00280616 Tetrahydrofolate + 0.00280616 Ubiquinone-8 + 0.00280616 Fe2+ + 0.0250106 Peptidoglycan polymer (n subunits) + 0.00280616 Menaquinone 8 + 0.00280616 Riboflavin + 0.00280616 NAD + 40.1102 ATP + 0.219088 L-Glutamate + 0.0908319 UTP + 0.00280616 FMN + 0.00280616 Spermidine + 0.00280616 CoA + 0.0311453 phosphatidylethanolamine dioctadecanoyl + 0.0311453 Phosphatidylglycerol dioctadecanoyl + 0.00280616 Sulfate + 0.427934 L-Alanine + DNA replication + 0.00280616 Mn2+ + 0.00280616 Zn2+ + 0.211073 L-Threonine + 0.00280616 10-Formyltetrahydrofolate + 0.00280616 Pyridoxal phosphate + 0.00280616 BIOT + 0.00280616 ACP + 0.246697 L-Arginine + 0.00280616 S-Adenosyl-L-methionine + 0.0157642 TTP + Protein biosynthesis + 0.135407 GTP + 0.375389 L-Leucine + 0.00280616 GSH + 0.00280616 Co2+ + 0.00280616 Cu2+ + 0.200831 L-Aspartate + 0.184355 L-Proline + 0.0841036 CTP + 0.00280616 2-Demethylmenaquinone 8 + 0.241799 L-Isoleucine + 0.219088 L-Glutamine + 0.00280616 NADP + 0.00280616 5-Methyltetrahydrofolate + 0.50987 Glycine + 0.154519 L-Phenylalanine + RNA transcription + 0.00280616 Putrescine + 0.0162769 dCTP + 0.200831 L-Asparagine + 0.127801 L-Methionine + 0.00280616 UDP-N-acetylglucosamine + 0.0157642 dATP + 0.00280616 Cl- + 0.352233 L-Valine + 0.0250106 Bactoprenyl diphosphate + 0.120677 L-Tyrosine + 0.0472019 L-Tryptophan + 0.0162769 dGTP + 0.00280616 fe3 + 0.0761465 L-Cysteine + 0.00280616 TPP + 0.0792636 L-Histidine + 35.5403 H2O + 0.00280616 FAD + 0.179456 L-Serine + 0.00280616 K+ + 0.285438 L-Lysine + 0.00280616 Mg => 0.00280616 apo-ACP + Biomass + 0.00280616 Dimethylbenzimidazole + 40 ADP + 40 H+ + 0.4846 PPi + 39.9972 Phosphate + 0.0250106 Peptidoglycan polymer (n-1 subunits) + 0.00280616 Cobinamide